AGORA2 Escherichia coli KTE74: Drug metabolism (part 2 of 2)
Organism: Escherichia coli KTE74
183 reactions and 4 genes.

reaction | equation | compartment | EC | gene rule | PMID
GMFL_MII_GLC_GLCAASE: M2 Glucuronide beta-glucuronidase | M2 Glucuronide + H2O → D-glucuronate + Gemfibrozil M2 (Benzyl Alcohol Metabolite) + H+ | cytosol | - | 1182681.3.1945_56.peg or 1182681.3.1946_56.peg | -
GMFL_MI_GLC_GLCAASE: M1 Glucuronide beta-glucuronidase | M1 Glucuronide + H2O → D-glucuronate + Gemfibrozil M1 (4-Ring Hydroxylated Metabolite) + H+ | cytosol | - | 1182681.3.1945_56.peg or 1182681.3.1946_56.peg | -
GTACMP_GLCAASE: glucuronide-thiomethyl-acetaminophen conjugate beta-glucuronidase | glucuronide-thiomethyl-acetaminophen conjugate + H2O → D-glucuronate + thiomethyl-conjugate-acetaminophen | cytosol | - | 1182681.3.1945_56.peg or 1182681.3.1946_56.peg | -
HKtpp: H+/K+ Gastric/Non-Gastric P-ATPase And ABC ATPase, periplasmatic | ATP [cytosol] + H2O [cytosol] + potassium [periplasm] → ADP [cytosol] + H+ [periplasm] + potassium [cytosol] + phosphate [cytosol] | several | 3.6.3.10, 3.6.3.12 | - | -
HST_37_DIGLC_GLCAASE: Hesperetin 3 7-Diglucuronide beta-glucuronidase | H2O + Hesperetin 3,7-Diglucuronide → D-glucuronate + Hesperetin 7-O-Glucuronide (Aglycone Of Hesperidin) | cytosol | - | 1182681.3.1945_56.peg or 1182681.3.1946_56.peg | -
HST_7_GLC_GLCAASE: Hesperetin 7-O-Glucuronide (Aglycone Of Hesperidin) beta-glucuronidase | H2O + Hesperetin 7-O-Glucuronide (Aglycone Of Hesperidin) → D-glucuronate + Hesperetin | cytosol | - | 1182681.3.1945_56.peg or 1182681.3.1946_56.peg | -
HST_37_DIGLC_GLCAASE2: Hesperetin 3 7-Diglucuronide beta-glucuronidase | H2O + Hesperetin 3,7-Diglucuronide → D-glucuronate + Hesperetin 3-O-Glucuronide (Aglycone Of Hesperidin) | cytosol | - | 1182681.3.1945_56.peg or 1182681.3.1946_56.peg | -
HST_3_GLC_GLCAASE: Hesperetin 3-O-Glucuronide (Aglycone Of Hesperidin) beta-glucuronidase | H2O + Hesperetin 3-O-Glucuronide (Aglycone Of Hesperidin) → D-glucuronate + Hesperetin | cytosol | - | 1182681.3.1945_56.peg or 1182681.3.1946_56.peg | -
HST_3GLC_7S_GLCAASE: Hesperetin 3-O-Glucuronide 7-Sulfate beta-glucuronidase | H2O + Hesperetin 3-O-Glucuronide 7-Sulfate → D-glucuronate + H+ + Hesperetin 7-O-Sulfate | cytosol | - | 1182681.3.1945_56.peg or 1182681.3.1946_56.peg | -
HST_7GLC_3S_GLCAASE: Hesperetin 7-O-Glucuronide 3-Sulfate beta-glucuronidase | H2O + Hesperetin 7-O-Glucuronide 3-Sulfate → D-glucuronate + H+ + Hesperetin 3-O-Sulfate | cytosol | - | 1182681.3.1945_56.peg or 1182681.3.1946_56.peg | -
IBUPGLUC_GLCAASE: ibuprofen acyl glucuronide beta-glucuronidase | H2O + ibuprofen acyl glucuronide → D-glucuronate + H+ + ibuprofen-S | cytosol | - | 1182681.3.1945_56.peg or 1182681.3.1946_56.peg | -
IMN_GLC_GLCAASE: Indomethacin Glucuronide beta-glucuronidase | H2O + Indomethacin Glucuronide → D-glucuronate + H+ + Indomethacin | cytosol | - | 1182681.3.1945_56.peg or 1182681.3.1946_56.peg | -
INV_M1_GLCAASE: Indanyl Glucuronide M1 beta-glucuronidase | H2O + Indanyl Glucuronide M1 → D-glucuronate + H+ + Indinavir | cytosol | - | 1182681.3.1945_56.peg or 1182681.3.1946_56.peg | -
ISNZDAc: 5-aminosalicylic acid acetylation | Acetyl-CoA + Isoniazid ⇌ N-Acetylisoniazid + CoA | cytosol | - | 1182681.3.1754_48.peg | -
ISOSORBIDE_5MN_GLC_GLCAASE: Isosorbide 5-Mononitrate 2-Beta-D-Glucuronide beta-glucuronidase | H2O + Isosorbide 5-Mononitrate 2-Beta-D-Glucuronide → D-glucuronate + Isosorbide 5-Mononitrate | cytosol | - | 1182681.3.1945_56.peg or 1182681.3.1946_56.peg | -
KPROFEN_GLC_GLCAASE: Ketoprofen Glucuronide beta-glucuronidase | H2O + Ketoprofen Glucuronide → D-glucuronate + H+ + Ketoprofen (2-(3-Benzoylphenyl)Propionic Acid) | cytosol | - | 1182681.3.1945_56.peg or 1182681.3.1946_56.peg | -
LSTN1GLUC_GLCAASE: Losartan-N1-glucuronide beta-glucuronidase | H2O + Losartan-N1-glucuronide → D-glucuronate + H+ + Losartan | cytosol | - | 1182681.3.1945_56.peg or 1182681.3.1946_56.peg | -
LSTNM4_GLCAASE: Losartan-M4 (glucuronide derivative) beta-glucuronidase | H2O + Losartan-M4 (glucuronide derivative) → D-glucuronate + H+ + Losartan-E3174/ losartan-M6 | cytosol | - | 1182681.3.1945_56.peg or 1182681.3.1946_56.peg | -
LSTNM7_GLCAASE: Losartan-N2-glucuronide / Losartan-M7 beta-glucuronidase | H2O + Losartan-N2-glucuronide / Losartan-M7 → D-glucuronate + H+ + Losartan | cytosol | - | 1182681.3.1945_56.peg or 1182681.3.1946_56.peg | -
MDZGLC_GLCAASE: Midazolam-glucuronide beta-glucuronidase | H2O + Midazolam-Glucuronide → D-glucuronate + H+ + Midazolam | cytosol | - | 1182681.3.1945_56.peg or 1182681.3.1946_56.peg | -
MDZ_GLC_GLCAASE: Midazolam Glucuronide beta-glucuronidase | H2O + Midazolam Glucuronide → D-glucuronate + Midazolam | cytosol | - | 1182681.3.1945_56.peg or 1182681.3.1946_56.peg | -
MISO_GLC_GLCAASE: Misonidazole Glucuronide beta-glucuronidase | H2O + Misonidazole Glucuronide → D-glucuronate + Misonidazole | cytosol | - | 1182681.3.1945_56.peg or 1182681.3.1946_56.peg | -
MRPHN_3GLC_GLCAASE: Morphine 3-Glucuronide beta-glucuronidase | H2O + Morphine 3-Glucuronide → D-glucuronate + H+ + Morphine | cytosol | - | 1182681.3.1945_56.peg or 1182681.3.1946_56.peg | -
MRPHN_6GLC_GLCAASE: Morphine 6-Glucuronide beta-glucuronidase | H2O + Morphine 6-Glucuronide → D-glucuronate + H+ + Morphine | cytosol | - | 1182681.3.1945_56.peg or 1182681.3.1946_56.peg | -
MTZ_GLC_GLCAASE: Metronidazole Beta-D-Glucuronide beta-glucuronidase | H2O + Metronidazole Beta-D-Glucuronide → D-glucuronate + Metronidazole | cytosol | - | 1182681.3.1945_56.peg or 1182681.3.1946_56.peg | -
NSLDP_M5_GLC_GLCAASE: Nisoldipine (M5) Glucuronide beta-glucuronidase | H2O + Nisoldipine (M5) Glucuronide → D-glucuronate + H+ + Nisoldipine (M5) | cytosol | - | 1182681.3.1945_56.peg or 1182681.3.1946_56.peg | -
NVERP_GLC_GLCAASE: Norverapamil Glucuronide beta-glucuronidase | H2O + H+ + Norverapamil Glucuronide → D-glucuronate + Norverapamil | cytosol | - | 1182681.3.1945_56.peg or 1182681.3.1946_56.peg | -
NVERPtepp: beta-glucuronidase reaction product export Norverapamil, periplasmatic | Norverapamil [cytosol] → Norverapamil [periplasm] | several | - | - | -
NZP_NRepp: Nitrazepam Microbiota nitroreduction, periplasmatic | 3 H+ [periplasm] + 3 NADPH [cytosol] + Nitrazepam, Benzalin, Neozepam [periplasm] ⇌ 7-Amino Nitrozepam [periplasm] + 2 H2O [periplasm] + 3 NADP+ [cytosol] | several | - | - | -
N_OH_PHTN_GLC_GLCAASE: N-Hydroxylated Phenacetin Glucuronide beta-glucuronidase | N-Hydroxylated Phenacetin Glucuronide + H2O → N-Hydroxylated Phenacetin + D-glucuronate | cytosol | - | 1182681.3.1945_56.peg or 1182681.3.1946_56.peg | -
ODSM_EGLTMN_GLC_GLCAASE: O-Desmethylepigalantamine Glucuronide beta-glucuronidase | H2O + O-Desmethylepigalantamine Glucuronide → D-glucuronate + O-Desmethylepigalantamine | cytosol | - | 1182681.3.1945_56.peg or 1182681.3.1946_56.peg | -
ODSM_GLTMN_GLC_GLCAASE: O-Desmethylgalantamine Glucuronide beta-glucuronidase | H2O + O-Desmethylgalantamine Glucuronide → D-glucuronate + O-Desmethylgalantamine | cytosol | - | 1182681.3.1945_56.peg or 1182681.3.1946_56.peg | -
OH_ETR_GLC_GLCAASE: Etravarine Monohydroxylated Glucuronide (M7) beta-glucuronidase | H2O + Etravarine Monohydroxylated Glucuronide (M7) → D-glucuronate + H+ + Etravarine Monohydroxylated (M1, M2, M3) | cytosol | - | 1182681.3.1945_56.peg or 1182681.3.1946_56.peg | -
OH_PBL_GLC_GLCAASE: Phenobarbital O-Glucuronide beta-glucuronidase | H2O + Phenobarbital O-Glucuronide → D-glucuronate + P-Hydroxyphenobarbital | cytosol | - | 1182681.3.1945_56.peg or 1182681.3.1946_56.peg | -
PHPPA_GLC_GLCAASE: 3-(3-Hydroxyphenyl)Propionate Glucuronide beta-glucuronidase | H2O + 3-(3-Hydroxyphenyl)Propionate Glucuronide → D-glucuronate + p-hydroxyphenylpropionic acid | cytosol | - | 1182681.3.1945_56.peg or 1182681.3.1946_56.peg | -
PHTN_GLC_GLCAASE: Phenacetin Glucuronide beta-glucuronidase | H2O + Phenacetin Glucuronide → N-Hydroxylated Phenacetin + D-glucuronate | cytosol | - | 1182681.3.1945_56.peg or 1182681.3.1946_56.peg | -
PROB_GLC_GLCAASE: Probenecid Acyl Beta-D-Glucuronide beta-glucuronidase | H2O + Probenecid Acyl Beta-D-Glucuronide → D-glucuronate + H+ + Probenecid | cytosol | - | 1182681.3.1945_56.peg or 1182681.3.1946_56.peg | -
PRONT_GLC_GLCAASE: Prontosil Glucuronide beta-glucuronidase | H2O + Prontosil Glucuronide → D-glucuronate + Prontosil | cytosol | - | 1182681.3.1945_56.peg or 1182681.3.1946_56.peg | -
PROPL_GLC_GLCAASE: Propranolol Glucuronide beta-glucuronidase | H2O + Propranolol Glucuronide → D-glucuronate + Propranolol | cytosol | - | 1182681.3.1945_56.peg or 1182681.3.1946_56.peg | -
PRX_MII_GLC_GLCAASE: Paroxetine Mii Glucuronide beta-glucuronidase | H2O + Paroxetine Mii Glucuronide → D-glucuronate + H+ + Paroxetine Mii | cytosol | - | 1182681.3.1945_56.peg or 1182681.3.1946_56.peg | -
PRX_MI_GLC_GLCAASE: Paroxetine Mi Glucuronide beta-glucuronidase | H2O + Paroxetine Mi Glucuronide → D-glucuronate + H+ + Paroxetine Mi | cytosol | - | 1182681.3.1945_56.peg or 1182681.3.1946_56.peg | -
PTVSTGLUC_GLCAASE: pitavastatin-glucuronide beta-glucuronidase | 2 H2O + pitavastatin-glucuronide → 2 D-glucuronate + 2 H+ + pitavastatin | cytosol | - | 1182681.3.1945_56.peg or 1182681.3.1946_56.peg | -
PVSGLUC_GLCAASE: pravastatin glucuronide beta-glucuronidase | H2O + pravastatin glucuronide → D-glucuronate + pravastatin | cytosol | - | 1182681.3.1945_56.peg or 1182681.3.1946_56.peg | -
R406_GLC_GLCAASE: Lactam N-Glucuronide Of R406 beta-glucuronidase | H2O + Lactam N-Glucuronide Of R406 → D-glucuronate + H+ + R406 | cytosol | - | 1182681.3.1945_56.peg or 1182681.3.1946_56.peg | -
R529_GLC_GLCAASE: Glucuronide R529 beta-glucuronidase | H2O + Glucuronide R529 → D-glucuronate + H+ + R529 | cytosol | - | 1182681.3.1945_56.peg or 1182681.3.1946_56.peg | -
REGFNB_GLC_GLCAASE: Regorafenib-glucuronide beta-glucuronidase | H2O + regorafenib-N-ß-glucuronide → D-glucuronate + H+ + Regorafenib | cytosol | - | 1182681.3.1945_56.peg or 1182681.3.1946_56.peg | -
REP_GLC_GLCAASE: Repaglinide Acyl-Beta-D-Glucuronide beta-glucuronidase | H2O + Repaglinide Acyl-Beta-D-Glucuronide → D-glucuronate + H+ + Repaglinide | cytosol | - | 1182681.3.1945_56.peg or 1182681.3.1946_56.peg | -
RPN_104557_CB_GLC_GLCAASE: SKF 104557 Carbamyl Glucuronide beta-glucuronidase | H2O + SKF 104557 Carbamyl Glucuronide → CO2 + D-glucuronate + H+ + SKF 104557 (N-Despropyl Ropinirole) | cytosol | - | 1182681.3.1945_56.peg or 1182681.3.1946_56.peg | -
RPN_96990_GLC_GLCAASE: SKF 96990 Glucuronide beta-glucuronidase | H2O + SKF 96990 Glucuronide → D-glucuronate + SKF 96990 | cytosol | - | 1182681.3.1945_56.peg or 1182681.3.1946_56.peg | -
RPN_OH_GLC_GLCAASE: SKF 89124 Glucuronide beta-glucuronidase | H2O + SKF 89124 Glucuronide → D-glucuronate + Hydroxy Ropinirole | cytosol | - | 1182681.3.1945_56.peg or 1182681.3.1946_56.peg | -
RSVGLUC_GLCAASE: rosuvastatin-glucuronide beta-glucuronidase | 2 H2O + rosuvastatin-glucuronide → 2 D-glucuronate + 2 H+ + rosuvastatin | cytosol | - | 1182681.3.1945_56.peg or 1182681.3.1946_56.peg | -
R_6OH_WARF_GLC_GLCAASE: R-6-Hydroxywarfarin Glucuronate beta-glucuronidase | R-6-Hydroxywarfarin Glucuronate + H2O → R-6-Hydroxywarfarin + D-glucuronate + 2 H+ | cytosol | - | 1182681.3.1945_56.peg or 1182681.3.1946_56.peg | -
R_7OH_WARF_GLC_GLCAASE: R-7-Hydroxy Warfarin Glucuronate beta-glucuronidase | R-7-Hydroxy Warfarin Glucuronate + H2O → R-7-Hydroxywarfarin + D-glucuronate + 2 H+ | cytosol | - | 1182681.3.1945_56.peg or 1182681.3.1946_56.peg | -
R_8OH_WARF_GLC_GLCAASE: R-8-Hydroxywarfarin Glucuronate beta-glucuronidase | R-8-Hydroxywarfarin Glucuronate + H2O → R-8-Hydroxywarfarin + D-glucuronate + 2 H+ | cytosol | - | 1182681.3.1945_56.peg or 1182681.3.1946_56.peg | -
SCH_488128_GLCAASE: SCH 488128 beta-glucuronidase | H2O + SCH 488128 → Ezetimibe + D-glucuronate | cytosol | - | 1182681.3.1945_56.peg or 1182681.3.1946_56.peg | -
SCH_57871_GLC_GLCAASE: SCH 57871 Glucuronide beta-glucuronidase | H2O + SCH 57871 Glucuronide → D-glucuronate + SCH 57871 | cytosol | - | 1182681.3.1945_56.peg or 1182681.3.1946_56.peg | -
SELRdmqpp: Selenate reductase (2-demethylmenaquinone), periplasmatic | 2-Demethylmenaquinol 8 [cytosol] + selenate [periplasm] → 2-Demethylmenaquinone 8 [cytosol] + H2O [periplasm] + selenite [periplasm] | several | - | - | -
SELRmqpp: Selenate reductase (Menaquinol), periplasmatic | Menaquinol 8 [cytosol] + selenate [periplasm] → H2O [periplasm] + Menaquinone 8 [cytosol] + selenite [periplasm] | several | - | - | -
SFND_1689_GLC_GLCAASE: Nw 1689 Acyl Glucuronide beta-glucuronidase | H2O + Nw 1689 Acyl Glucuronide → D-glucuronate + H+ + Nw 1689 (N-Dealkylated Safinamide) | cytosol | - | 1182681.3.1945_56.peg or 1182681.3.1946_56.peg | -
SFTZ_GLC_GLCAASE: Sulfathiazole Glucuronide beta-glucuronidase | H2O + Sulfathiazole Glucuronide → D-glucuronate + Sulfathiazole | cytosol | - | 1182681.3.1945_56.peg or 1182681.3.1946_56.peg | -
SIMVGLUC_GLCAASE: simvastatin-acyl-glucuronide beta-glucuronidase | H2O + simvastatin-acyl-glucuronide → D-glucuronate + H+ + simvastatin dihydroxy acid form | cytosol | - | 1182681.3.1945_56.peg or 1182681.3.1946_56.peg | -
SMAP_GLC_GLCAASE: 2-Sulfamoylacetylphenol Glucuronide beta-glucuronidase | H2O + 2-Sulfamoylacetylphenol Glucuronide → D-glucuronate + H+ + 2-Sulfamoylacetylphenol | cytosol | - | 1182681.3.1945_56.peg or 1182681.3.1946_56.peg | -
SN38G_GLCAASE: SN38 glucuronide beta-glucuronidase | H2O + SN38 glucuronide → D-glucuronate + H+ + SN-38 | cytosol | - | 1182681.3.1945_56.peg or 1182681.3.1946_56.peg | -
SPZ_GLC_GLCAASE: Sulfinpyrazone Glucuronide beta-glucuronidase | H2O + Sulfinpyrazone Glucuronide → D-glucuronate + Sulfinpyrazone | cytosol | - | 1182681.3.1945_56.peg or 1182681.3.1946_56.peg | -
SPZ_SFN_GLC_GLCAASE: Sulfinpyrazone Sulfone Glucuronide beta-glucuronidase | H2O + Sulfinpyrazone Sulfone Glucuronide → D-glucuronate + Sulfinpyrazone Sulfone | cytosol | - | 1182681.3.1945_56.peg or 1182681.3.1946_56.peg | -
STG_M3_GLCAASE: Sitagliptin M3 (Ether Glucuronide Conjugate Of A Hydroxylated Derivative) beta-glucuronidase | H2O + Sitagliptin M3 (Ether Glucuronide Conjugate Of A Hydroxylated Derivative) → D-glucuronate + Sitagliptin | cytosol | - | 1182681.3.1945_56.peg or 1182681.3.1946_56.peg | -
STG_M4_GLCAASE: Sitagliptin M4 (N-Carbomyl Glucuronide Conjugate) beta-glucuronidase | H2O + H+ + Sitagliptin M4 (N-Carbomyl Glucuronide Conjugate) → CO2 + D-glucuronate + Sitagliptin | cytosol | - | 1182681.3.1945_56.peg or 1182681.3.1946_56.peg | -
S_4OH_WARF_GLC_GLCAASE: S-4-Hydroxywarfarin Glucuronate beta-glucuronidase | S-4-Hydroxywarfarin Glucuronate + H2O → S-4-Hydroxywarfarin + D-glucuronate + 2 H+ | cytosol | - | 1182681.3.1945_56.peg or 1182681.3.1946_56.peg | -
S_6OH_WARF_GLC_GLCAASE: S-6-Hydroxywarfarin Glucuronate beta-glucuronidase | S-6-Hydroxywarfarin Glucuronate + H2O → S-6-Hydroxywarfarin + D-glucuronate + 2 H+ | cytosol | - | 1182681.3.1945_56.peg or 1182681.3.1946_56.peg | -
TAT_GLCAASE: N-(2-Methyl-3-Chlorophenyl)-Anthranilic Acid beta-glucuronidase | H2O + N-(2-Methyl-3-Chlorophenyl)-Anthranilic Acid → D-glucuronate + H+ + Tolfenamic Acid | cytosol | - | 1182681.3.1945_56.peg or 1182681.3.1946_56.peg | -
TGZ_GLC_GLCAASE: Troglitazone Glucuronide beta-glucuronidase | H2O + Troglitazone Glucuronide → D-glucuronate + Troglitazone | cytosol | - | 1182681.3.1945_56.peg or 1182681.3.1946_56.peg | -
THD2pp: NAD(P) transhydrogenase, periplasmatic | 2 H+ [periplasm] + NADH [cytosol] + NADP+ [cytosol] → 2 H+ [cytosol] + NAD+ [cytosol] + NADPH [cytosol] | several | 1.6.1.1 | - | -
TLF_A_M1_GLCAASE: N-(2-Hydroxymethyl-3-Chlorophenyl)-Anthranilic Acid beta-glucuronidase | H2O + N-(2-Hydroxymethyl-3-Chlorophenyl)-Anthranilic Acid → D-glucuronate + H+ + Tolfenamic Acid 2 | cytosol | - | 1182681.3.1945_56.peg or 1182681.3.1946_56.peg | -
TLF_A_M2_GLCAASE: N-(2-Hydroxymethyl-3-Chloro-4-Hydroxyphenyl)-Anthranilic Acid beta-glucuronidase | H2O + N-(2-Hydroxymethyl-3-Chloro-4-Hydroxyphenyl)-Anthranilic Acid → D-glucuronate + H+ + Tolfenamic Acid 2A | cytosol | - | 1182681.3.1945_56.peg or 1182681.3.1946_56.peg | -
TLF_A_M3_GLCAASE: N-(2-Formyl-3-Chlorophenyl) Anthranilic Acid beta-glucuronidase | H2O + N-(2-Formyl-3-Chlorophenyl) Anthranilic Acid → D-glucuronate + H+ + Tolfenamic Acid 3 | cytosol | - | 1182681.3.1945_56.peg or 1182681.3.1946_56.peg | -
TLF_A_M4A_GLCAASE: Tolfenamic Acid M4A beta-glucuronidase | H2O + Tolfenamic Acid M4A → D-glucuronate + H+ + Tolfenamic Acid 1A | cytosol | - | 1182681.3.1945_56.peg or 1182681.3.1946_56.peg | -
TLF_A_M4_GLCAASE: N-(2-Methyl-3- Chloro-4-Hydroxyphenyl)-Anthranilic Acid beta-glucuronidase | H2O + N-(2-Methyl-3- Chloro-4-Hydroxyphenyl)-Anthranilic Acid → D-glucuronate + H+ + Tolfenamic Acid 1A | cytosol | - | 1182681.3.1945_56.peg or 1182681.3.1946_56.peg | -
TLF_A_M5A_GLCAASE: Tolfenamic Acid M5A beta-glucuronidase | H2O + Tolfenamic Acid M5A → D-glucuronate + Tolfenamic Acid 1B | cytosol | - | 1182681.3.1945_56.peg or 1182681.3.1946_56.peg | -
TLF_A_M5B_GLCAASE: Tolfenamic Acid M5B beta-glucuronidase | H2O + Tolfenamic Acid M5B → D-glucuronate + N-(2-Methyl-3-Chloro-5-Hydroxyphenyl)-Anthranilic Acid | cytosol | - | 1182681.3.1945_56.peg or 1182681.3.1946_56.peg | -
TLF_A_M5_GLCAASE: N-(2-Methyl-3-Chloro-5-Hydroxyphenyl)-Anthranilic Acid beta-glucuronidase | H2O + N-(2-Methyl-3-Chloro-5-Hydroxyphenyl)-Anthranilic Acid → D-glucuronate + H+ + Tolfenamic Acid 1B | cytosol | - | 1182681.3.1945_56.peg or 1182681.3.1946_56.peg | -
TLF_A_M6_GLCAASE: N-(2-Carboxy-3-Chlorophenyl)-Anthranilic Acid beta-glucuronidase | H2O + N-(2-Carboxy-3-Chlorophenyl)-Anthranilic Acid → D-glucuronate + H+ + Tolfenamic Acid 4 | cytosol | - | 1182681.3.1945_56.peg or 1182681.3.1946_56.peg | -
TLF_A_M9_GLCAASE: N-(2-Methyl-3-Chloro-4-Metoxyphenyl)-Anthranilic Acid beta-glucuronidase | H2O + N-(2-Methyl-3-Chloro-4-Metoxyphenyl)-Anthranilic Acid → D-glucuronate + H+ + Tolfenamic Acid 1X | cytosol | - | 1182681.3.1945_56.peg or 1182681.3.1946_56.peg | -
TLMS_GLC_GLCAASE: Telmisartan Glucuronide beta-glucuronidase | H2O + Telmisartan Glucuronide → D-glucuronate + H+ + Telmisartan | cytosol | - | 1182681.3.1945_56.peg or 1182681.3.1946_56.peg | -
TOLCP_AC_GLC_GLCAASE: Tolcapone N-Acetyl Amino Glucuronide beta-glucuronidase | H2O + Tolcapone N-Acetyl Amino Glucuronide → D-glucuronate + Tolcapone N-Acetyl Amino Metabolite | cytosol | - | 1182681.3.1945_56.peg or 1182681.3.1946_56.peg | -
TOLCP_AM_GLC_GLCAASE: Tolcapone Amine Glucuronide beta-glucuronidase | H2O + Tolcapone Amine Glucuronide → D-glucuronate + Tolcapone Amine Derivative | cytosol | - | 1182681.3.1945_56.peg or 1182681.3.1946_56.peg | -
TOLCP_GLC_GLCAASE: Tolcapone 3-Beta-D-Glucuronide beta-glucuronidase | H2O + Tolcapone 3-Beta-D-Glucuronide → D-glucuronate + Tolcapone | cytosol | - | 1182681.3.1945_56.peg or 1182681.3.1946_56.peg | -
TPNO_1GLC_4G_GLCAASE: Tempol 1-O-Glucuronide And 4-O-Glucoside beta-glucuronidase | H2O + Tempol 1-O-Glucuronide And 4-O-Glucoside → D-glucuronate + H+ + Tempol 4-O-Glucoside | cytosol | - | 1182681.3.1945_56.peg or 1182681.3.1946_56.peg | -
TPNO_4GLC_GLCAASE: Tempol 4-O-Glucuronide beta-glucuronidase | H2O + Tempol 4-O-Glucuronide → D-glucuronate + H+ + Tempol Hydroxylamine | cytosol | - | 1182681.3.1945_56.peg or 1182681.3.1946_56.peg | -
TSACMGLUC_GLCAASE: thiomethyl-sulphoxide-acetaminophen-glucuronide beta-glucuronidase | H2O + thiomethyl-sulphoxide-acetaminophen-glucuronide → D-glucuronate + thiomethyl-sulphoxide-conjugate-acetaminophen | cytosol | - | 1182681.3.1945_56.peg or 1182681.3.1946_56.peg | -
ELTR_M3_GLCAASE: Eltrombopag M3 (Glucuronide Conjugate) beta-glucuronidase | 2 S-Adenosyl-L-homocysteine + Eltrombopag M3 (Glucuronide Conjugate) + 4 H+ + 2 NADH → 2 S-Adenosyl-L-methionine + D-glucuronate + 2 NAD+ + Sb-611855 (Intermediate Of M3) | cytosol | - | 1182681.3.1945_56.peg or 1182681.3.1946_56.peg | -
GLC3MEACP_GLCAASE: glucuronide-conjugate of 3-methoxy-acetaminophen beta-glucuronidase | S-Adenosyl-L-methionine + glucuronide-conjugate of 3-methoxy-acetaminophen + H2O → 3-methoxy-acetaminophen + S-Adenosyl-L-homocysteine + D-glucuronate + H+ | cytosol | - | 1182681.3.1945_56.peg or 1182681.3.1946_56.peg | -